Cofactor and Prosthetic Group Biosynthesis in Marinithermus hydrothermalis DSM 14884
Subsystem of KBase model GCF_000195335.1, a genome-scale metabolic model of Marinithermus hydrothermalis DSM 14884. It holds 4 reactions and 5 genes.
The model file names no subsystems; reactions are grouped by the subsystem or pathway that their identifiers have in BiGG, VMH, KEGG or MetaCyc, so a group may be only a fragment of its pathway.

1. Biotin synthase (rxn08180_c0), EC 2.8.1.6
   S-Adenosyl-L-methionine + S + Dethiobiotin → L-Methionine + H+ + BIOT + 5'-Deoxyadenosine  (cytosol)
   Genes: MARKY_RS09450

2. 2C-methyl-D-erythritol 2,4 cyclodiphosphate dehydratase (rxn05293_c0)
   NADH + H+ + 2-C-methyl-D-erythritol2-4-cyclodiphosphate → H2O + NAD + 1-Hydroxy-2-methyl-2-butenyl 4-diphosphate  (cytosol)
   Genes: MARKY_RS09035

3. thiazole phosphate synthesis (rxn09310_c0)
   ATP + L-Tyrosine + L-Cysteine + 1-deoxy-D-xylulose5-phosphate → H2O + CO2 + PPi + AMP + L-Alanine + 2 H+ + 4-Methyl-5--2-phosphoethyl-thiazole + 4-Hydroxy-benzylalcohol  (cytosol)
   Genes: MARKY_RS06990 and MARKY_RS05355 and MARKY_RS08765

4. S-adenosylmethione:2-demethylmenaquinone methyltransferase (rxn10094_c0)
   S-Adenosyl-L-methionine + 2-Demethylmenaquinone 8 → S-Adenosyl-homocysteine + H+ + Menaquinone 8  (cytosol)